Transport in an organism or community that the file does not name (part 29 of 101)
Subsystem of modelKMX_HSA (edkerk/pcSecYeastSpecies), a genome-scale metabolic model of an organism or community that the file does not name. It holds 21474 reactions and 269 genes.
The model file names no subsystems; reactions are grouped by the subsystem or pathway that their identifiers have in BiGG, VMH, KEGG or MetaCyc, so a group may be only a fragment of its pathway.

- H2O[endoplasmic reticulum] + GTP [endoplasmic reticulum] + KLMA_60553_OG_M1 [endoplasmic reticulum] → H+[endoplasmic reticulum] + GDP [endoplasmic reticulum] + phosphate [endoplasmic reticulum] + KLMA_60553_OG_M1_COP_coated [endoplasmic reticulum]. KLMA_60553_OG_M1_s_COPII_normal_ERGL1A_sec_Sec12p_Sar1p_Sec23p_Sec24p_Erv29p_Bet1p_Bos1p_complex Pre budding complex forming for soluble proteins, no gene assigned.
- KLMA_60553_OG_M1_COP_coated [endoplasmic reticulum] → KLMA 60553 OG M1 COP coated [cytoplasm]. KLMA_60553_OG_M1_COPII_common_ERGLA_Sec12p_Sar1p_Sec23p_Sec24p_Erv29p COPII formation, no gene assigned.
- H2O [cytoplasm] + GTP [cytoplasm] + KLMA 60553 OG M1 COP coated [cytoplasm] → H+ [cytoplasm] + phosphate [cytoplasm] + GDP [cytoplasm] + KLMA 60553 OG M1[Golgi] [Golgi]. KLMA_60553_OG_M1_COPII_common_ERGLA_Ypt1p_Uso1p_bug1p_Bet3p_Bet5p_Trs20p_Trs23p_Trs31p_Trs33p COPII fusion, no gene assigned.
- 15 H2O[endoplasmic reticulum] + 15 ATP [endoplasmic reticulum] + KLMA_60556 [endoplasmic reticulum] → 15 H+[endoplasmic reticulum] + 15 phosphate [endoplasmic reticulum] + 15 ADP [endoplasmic reticulum] + KLMA_60556_misf [endoplasmic reticulum]. KLMA 60556 ERAD misfold sec Kar2p complex, no gene assigned.
- 150 H2O[endoplasmic reticulum] + 150 ATP [endoplasmic reticulum] + KLMA_60556_misf2 [endoplasmic reticulum] → 150 H+[endoplasmic reticulum] + 150 phosphate [endoplasmic reticulum] + 150 ADP [endoplasmic reticulum] + KLMA_60556_misfolding_acc [endoplasmic reticulum]. KLMA 60556 cycle accumulation sec acc kar2p complex, no gene assigned.
- H2O[endoplasmic reticulum] + GTP [endoplasmic reticulum] + KLMA_60556 [endoplasmic reticulum] → H+[endoplasmic reticulum] + GDP [endoplasmic reticulum] + phosphate [endoplasmic reticulum] + KLMA_60556_COP_coated [endoplasmic reticulum]. KLMA_60556_COPII_TransM_ERGL1B_sec_Sec12p_Sar1p_Sec23p_Sec24p_Bet1p_Bos1p_complex Pre budding complex forming for soluble proteins, no gene assigned.
- KLMA_60556_COP_coated [endoplasmic reticulum] → KLMA 60556 COP coated [cytoplasm]. KLMA_60556_COPII_common_ERGLA_Sec12p_Sar1p_Sec23p_Sec24p_Erv29p COPII formation, no gene assigned.
- H2O [cytoplasm] + GTP [cytoplasm] + KLMA 60556 COP coated [cytoplasm] → H+ [cytoplasm] + phosphate [cytoplasm] + GDP [cytoplasm] + KLMA_60556[Golgi] [Golgi]. KLMA_60556_COPII_common_ERGLA_Ypt1p_Uso1p_bug1p_Bet3p_Bet5p_Trs20p_Trs23p_Trs31p_Trs33p COPII fusion, no gene assigned.
- 3 H2O[endoplasmic reticulum] + KLMA_60558_G3M9 [endoplasmic reticulum] → 3 D-glucose[endoplasmic reticulum] + KLMA_60558_G2M9 [endoplasmic reticulum]. KLMA_60558_ERNG_FLI_NG_Cwh41p_complex ER Glycan trimming I, no gene assigned.
- 3 H2O[endoplasmic reticulum] + KLMA_60558_G2M9 [endoplasmic reticulum] → 3 D-glucose[endoplasmic reticulum] + KLMA_60558_G1M9 [endoplasmic reticulum]. KLMA_60558_ERNG_FLII_NG_Rot2p_complex ER Glycan trimming II, no gene assigned.
- 3 H2O[endoplasmic reticulum] + KLMA_60558_G1M9 [endoplasmic reticulum] → 3 D-glucose[endoplasmic reticulum] + KLMA_60558_M9 [endoplasmic reticulum]. KLMA_60558_ERNG_FLIII_NG_Rot2p_complex ER Glycan trimming III, no gene assigned.
- 3 H2O[endoplasmic reticulum] + KLMA_60558_M9 [endoplasmic reticulum] → 3 D-mannose [endoplasmic reticulum] + KLMA_60558_M8 [endoplasmic reticulum]. KLMA_60558_ERNG_FLIV_NG_Mns1p_complex ER demanosylation I, no gene assigned.
- H2O[endoplasmic reticulum] + GTP [endoplasmic reticulum] + KLMA_60558_M8 [endoplasmic reticulum] → H+[endoplasmic reticulum] + GDP [endoplasmic reticulum] + phosphate [endoplasmic reticulum] + KLMA_60558_M8_COP_coated [endoplasmic reticulum]. KLMA_60558_M8_COPII_TransM_ERGL1B_sec_Sec12p_Sar1p_Sec23p_Sec24p_Bet1p_Bos1p_complex Pre budding complex forming for soluble proteins, no gene assigned.
- KLMA_60558_M8_COP_coated [endoplasmic reticulum] → KLMA 60558 M8 COP coated [cytoplasm]. KLMA_60558_M8_COPII_common_ERGLA_Sec12p_Sar1p_Sec23p_Sec24p_Erv29p COPII formation, no gene assigned.
- H2O [cytoplasm] + GTP [cytoplasm] + KLMA 60558 M8 COP coated [cytoplasm] → H+ [cytoplasm] + phosphate [cytoplasm] + GDP [cytoplasm] + KLMA 60558 M8[Golgi] [Golgi]. KLMA_60558_M8_COPII_common_ERGLA_Ypt1p_Uso1p_bug1p_Bet3p_Bet5p_Trs20p_Trs23p_Trs31p_Trs33p COPII fusion, no gene assigned.
- 14 H2O[endoplasmic reticulum] + 14 ATP [endoplasmic reticulum] + KLMA_60558_M9 [endoplasmic reticulum] → 14 H+[endoplasmic reticulum] + 14 phosphate [endoplasmic reticulum] + 14 ADP [endoplasmic reticulum] + KLMA_60558_M9_misf [endoplasmic reticulum]. KLMA 60558 M9 ERAD misfold sec Kar2p complex, no gene assigned.
- 6-O-2-O-((2-aminoethyl)phosphoryl)-alpha-D-mannosyl-(1-2)-{alpha-D-mannosyl-2-O-((2-aminoethyl)phosphoryl)-(1-2)-alpha-D-mannosyl-(1-6)-2-O-((2-aminoethyl)phosphoryl)-alpha-D-mannosyl-(1-4)-alpha-D-glucosaminyl}-O-acyl-1-phosphatidyl-1D-myo-inositol [endoplasmic reticulum] + KLMA_40152 [endoplasmic reticulum] → H2O[endoplasmic reticulum] + KLMA_40152_GPI_G1 [endoplasmic reticulum]. KLMA_40152_GPI_the luminal part of the protein is attached to a GPI anchor via a phosphoethanolaminethe luminal part of the protein is attached to a GPI anchor via a phosphoethanolamine_GPIR_complex, no gene assigned.
- KLMA_40152_GPI_G1 [endoplasmic reticulum] → palmitate [endoplasmic reticulum membrane] + KLMA_40152_GPI_G2 [endoplasmic reticulum]. KLMA_40152_GPI_removes the acyl chain from the inositol_Bst1p, no gene assigned.
- 3 H2O[endoplasmic reticulum] + KLMA_60558_M9_misf_G1 [endoplasmic reticulum] → 3 D-mannose [endoplasmic reticulum] + KLMA_60558_M9_misf_G2 [endoplasmic reticulum]. KLMA_60558_M9_ER demanosylation_s_ERAD3A_sec_Mns1p_complex, no gene assigned.
- 3 H2O[endoplasmic reticulum] + KLMA_60558_M9_misf_G2 [endoplasmic reticulum] → 3 D-mannose [endoplasmic reticulum] + KLMA_60558_M9_misf_G3 [endoplasmic reticulum]. KLMA_60558_M9_ERNG_FL_NG_Htm1p_Pdi1P complex ER demanosylation, no gene assigned.
- 140 H2O[endoplasmic reticulum] + 140 ATP [endoplasmic reticulum] + KLMA_60558_M9_misf2 [endoplasmic reticulum] → 140 H+[endoplasmic reticulum] + 140 phosphate [endoplasmic reticulum] + 140 ADP [endoplasmic reticulum] + KLMA_60558_M9_misfolding_acc [endoplasmic reticulum]. KLMA 60558 M9 cycle accumulation sec acc kar2p complex, no gene assigned.
- 3 H2O[endoplasmic reticulum] + KLMA_70001_G3M9 [endoplasmic reticulum] → 3 D-glucose[endoplasmic reticulum] + KLMA_70001_G2M9 [endoplasmic reticulum]. KLMA_70001_ERNG_FLI_NG_Cwh41p_complex ER Glycan trimming I, no gene assigned.
- 3 H2O[endoplasmic reticulum] + KLMA_70001_G2M9 [endoplasmic reticulum] → 3 D-glucose[endoplasmic reticulum] + KLMA_70001_G1M9 [endoplasmic reticulum]. KLMA_70001_ERNG_FLII_NG_Rot2p_complex ER Glycan trimming II, no gene assigned.
- 3 H2O[endoplasmic reticulum] + KLMA_70001_G1M9 [endoplasmic reticulum] → 3 D-glucose[endoplasmic reticulum] + KLMA_70001_M9 [endoplasmic reticulum]. KLMA_70001_ERNG_FLIII_NG_Rot2p_complex ER Glycan trimming III, no gene assigned.
- 3 H2O[endoplasmic reticulum] + KLMA_70001_M9 [endoplasmic reticulum] → 3 D-mannose [endoplasmic reticulum] + KLMA_70001_M8 [endoplasmic reticulum]. KLMA_70001_ERNG_FLIV_NG_Mns1p_complex ER demanosylation I, no gene assigned.
- H2O[endoplasmic reticulum] + GTP [endoplasmic reticulum] + KLMA_70001_M8 [endoplasmic reticulum] → H+[endoplasmic reticulum] + GDP [endoplasmic reticulum] + phosphate [endoplasmic reticulum] + KLMA_70001_M8_COP_coated [endoplasmic reticulum]. KLMA_70001_M8_COPII_TransM_ERGL1B_sec_Sec12p_Sar1p_Sec23p_Sec24p_Bet1p_Bos1p_complex Pre budding complex forming for soluble proteins, no gene assigned.
- KLMA_70001_M8_COP_coated [endoplasmic reticulum] → KLMA 70001 M8 COP coated [cytoplasm]. KLMA_70001_M8_COPII_common_ERGLA_Sec12p_Sar1p_Sec23p_Sec24p_Erv29p COPII formation, no gene assigned.
- H2O [cytoplasm] + GTP [cytoplasm] + KLMA 70001 M8 COP coated [cytoplasm] → H+ [cytoplasm] + phosphate [cytoplasm] + GDP [cytoplasm] + KLMA 70001 M8[Golgi] [Golgi]. KLMA_70001_M8_COPII_common_ERGLA_Ypt1p_Uso1p_bug1p_Bet3p_Bet5p_Trs20p_Trs23p_Trs31p_Trs33p COPII fusion, no gene assigned.
- 14 H2O[endoplasmic reticulum] + 14 ATP [endoplasmic reticulum] + KLMA_70001_M9 [endoplasmic reticulum] → 14 H+[endoplasmic reticulum] + 14 phosphate [endoplasmic reticulum] + 14 ADP [endoplasmic reticulum] + KLMA_70001_M9_misf [endoplasmic reticulum]. KLMA 70001 M9 ERAD misfold sec Kar2p complex, no gene assigned.
- 3 H2O[endoplasmic reticulum] + KLMA_70001_M9_misf_G1 [endoplasmic reticulum] → 3 D-mannose [endoplasmic reticulum] + KLMA_70001_M9_misf_G2 [endoplasmic reticulum]. KLMA_70001_M9_ER demanosylation_s_ERAD3A_sec_Mns1p_complex, no gene assigned.
- 3 H2O[endoplasmic reticulum] + KLMA_70001_M9_misf_G2 [endoplasmic reticulum] → 3 D-mannose [endoplasmic reticulum] + KLMA_70001_M9_misf_G3 [endoplasmic reticulum]. KLMA_70001_M9_ERNG_FL_NG_Htm1p_Pdi1P complex ER demanosylation, no gene assigned.
- 140 H2O[endoplasmic reticulum] + 140 ATP [endoplasmic reticulum] + KLMA_70001_M9_misf2 [endoplasmic reticulum] → 140 H+[endoplasmic reticulum] + 140 phosphate [endoplasmic reticulum] + 140 ADP [endoplasmic reticulum] + KLMA_70001_M9_misfolding_acc [endoplasmic reticulum]. KLMA 70001 M9 cycle accumulation sec acc kar2p complex, no gene assigned.
- 2 H2O[endoplasmic reticulum] + KLMA_70003_OG_M1_G3M9 [endoplasmic reticulum] → 2 D-glucose[endoplasmic reticulum] + KLMA_70003_OG_M1_G2M9 [endoplasmic reticulum]. KLMA_70003_OG_M1_ERNG_FLI_NG_Cwh41p_complex ER Glycan trimming I, no gene assigned.
- 2 H2O[endoplasmic reticulum] + KLMA_70003_OG_M1_G2M9 [endoplasmic reticulum] → 2 D-glucose[endoplasmic reticulum] + KLMA_70003_OG_M1_G1M9 [endoplasmic reticulum]. KLMA_70003_OG_M1_ERNG_FLII_NG_Rot2p_complex ER Glycan trimming II, no gene assigned.
- 2 H2O[endoplasmic reticulum] + KLMA_70003_OG_M1_G1M9 [endoplasmic reticulum] → 2 D-glucose[endoplasmic reticulum] + KLMA_70003_OG_M1_M9 [endoplasmic reticulum]. KLMA_70003_OG_M1_ERNG_FLIII_NG_Rot2p_complex ER Glycan trimming III, no gene assigned.
- 2 H2O[endoplasmic reticulum] + KLMA_70003_OG_M1_M9 [endoplasmic reticulum] → 2 D-mannose [endoplasmic reticulum] + KLMA_70003_OG_M1_M8 [endoplasmic reticulum]. KLMA_70003_OG_M1_ERNG_FLIV_NG_Mns1p_complex ER demanosylation I, no gene assigned.
- H2O[endoplasmic reticulum] + GTP [endoplasmic reticulum] + KLMA_70003_OG_M1_M8 [endoplasmic reticulum] → H+[endoplasmic reticulum] + GDP [endoplasmic reticulum] + phosphate [endoplasmic reticulum] + KLMA_70003_OG_M1_M8_COP_coated [endoplasmic reticulum]. KLMA_70003_OG_M1_M8_COPII_TransM_ERGL1B_sec_Sec12p_Sar1p_Sec23p_Sec24p_Bet1p_Bos1p_complex Pre budding complex forming for soluble proteins, no gene assigned.
- KLMA_70003_OG_M1_M8_COP_coated [endoplasmic reticulum] → KLMA 70003 OG M1 M8 COP coated [cytoplasm]. KLMA_70003_OG_M1_M8_COPII_common_ERGLA_Sec12p_Sar1p_Sec23p_Sec24p_Erv29p COPII formation, no gene assigned.
- H2O [cytoplasm] + GTP [cytoplasm] + KLMA 70003 OG M1 M8 COP coated [cytoplasm] → H+ [cytoplasm] + phosphate [cytoplasm] + GDP [cytoplasm] + KLMA 70003 OG M1 M8[Golgi] [Golgi]. KLMA_70003_OG_M1_M8_COPII_common_ERGLA_Ypt1p_Uso1p_bug1p_Bet3p_Bet5p_Trs20p_Trs23p_Trs31p_Trs33p COPII fusion, no gene assigned.
- 13 H2O[endoplasmic reticulum] + 13 ATP [endoplasmic reticulum] + KLMA_70003_OG_M1_M9 [endoplasmic reticulum] → 13 H+[endoplasmic reticulum] + 13 phosphate [endoplasmic reticulum] + 13 ADP [endoplasmic reticulum] + KLMA_70003_OG_M1_M9_misf [endoplasmic reticulum]. KLMA 70003 OG M1 M9 ERAD misfold sec Kar2p complex, no gene assigned.
- 2 H2O[endoplasmic reticulum] + KLMA_70003_OG_M1_M9_misf_G1 [endoplasmic reticulum] → 2 D-mannose [endoplasmic reticulum] + KLMA_70003_OG_M1_M9_misf_G2 [endoplasmic reticulum]. KLMA_70003_OG_M1_M9_ER demanosylation_s_ERAD3A_sec_Mns1p_complex, no gene assigned.
- 2 H2O[endoplasmic reticulum] + KLMA_70003_OG_M1_M9_misf_G2 [endoplasmic reticulum] → 2 D-mannose [endoplasmic reticulum] + KLMA_70003_OG_M1_M9_misf_G3 [endoplasmic reticulum]. KLMA_70003_OG_M1_M9_ERNG_FL_NG_Htm1p_Pdi1P complex ER demanosylation, no gene assigned.
- 130 H2O[endoplasmic reticulum] + 130 ATP [endoplasmic reticulum] + KLMA_70003_OG_M1_M9_misf2 [endoplasmic reticulum] → 130 H+[endoplasmic reticulum] + 130 phosphate [endoplasmic reticulum] + 130 ADP [endoplasmic reticulum] + KLMA_70003_OG_M1_M9_misfolding_acc [endoplasmic reticulum]. KLMA 70003 OG M1 M9 cycle accumulation sec acc kar2p complex, no gene assigned.
- 13 H2O[endoplasmic reticulum] + 13 ATP [endoplasmic reticulum] + KLMA_70007 [endoplasmic reticulum] → 13 H+[endoplasmic reticulum] + 13 phosphate [endoplasmic reticulum] + 13 ADP [endoplasmic reticulum] + KLMA_70007_misf [endoplasmic reticulum]. KLMA 70007 ERAD misfold sec Kar2p complex, no gene assigned.
- 130 H2O[endoplasmic reticulum] + 130 ATP [endoplasmic reticulum] + KLMA_70007_misf2 [endoplasmic reticulum] → 130 H+[endoplasmic reticulum] + 130 phosphate [endoplasmic reticulum] + 130 ADP [endoplasmic reticulum] + KLMA_70007_misfolding_acc [endoplasmic reticulum]. KLMA 70007 cycle accumulation sec acc kar2p complex, no gene assigned.
- H2O[endoplasmic reticulum] + GTP [endoplasmic reticulum] + KLMA_70007 [endoplasmic reticulum] → H+[endoplasmic reticulum] + GDP [endoplasmic reticulum] + phosphate [endoplasmic reticulum] + KLMA_70007_COP_coated [endoplasmic reticulum]. KLMA_70007_COPII_TransM_ERGL1B_sec_Sec12p_Sar1p_Sec23p_Sec24p_Bet1p_Bos1p_complex Pre budding complex forming for soluble proteins, no gene assigned.
- KLMA_70007_COP_coated [endoplasmic reticulum] → KLMA 70007 COP coated [cytoplasm]. KLMA_70007_COPII_common_ERGLA_Sec12p_Sar1p_Sec23p_Sec24p_Erv29p COPII formation, no gene assigned.
- H2O [cytoplasm] + GTP [cytoplasm] + KLMA 70007 COP coated [cytoplasm] → H+ [cytoplasm] + phosphate [cytoplasm] + GDP [cytoplasm] + KLMA_70007[Golgi] [Golgi]. KLMA_70007_COPII_common_ERGLA_Ypt1p_Uso1p_bug1p_Bet3p_Bet5p_Trs20p_Trs23p_Trs31p_Trs33p COPII fusion, no gene assigned.
- 8 H2O[endoplasmic reticulum] + KLMA_70045_OG_M1_G3M9 [endoplasmic reticulum] → 8 D-glucose[endoplasmic reticulum] + KLMA_70045_OG_M1_G2M9 [endoplasmic reticulum]. KLMA_70045_OG_M1_ERNG_FLI_NG_Cwh41p_complex ER Glycan trimming I, no gene assigned.
- 8 H2O[endoplasmic reticulum] + KLMA_70045_OG_M1_G2M9 [endoplasmic reticulum] → 8 D-glucose[endoplasmic reticulum] + KLMA_70045_OG_M1_G1M9 [endoplasmic reticulum]. KLMA_70045_OG_M1_ERNG_FLII_NG_Rot2p_complex ER Glycan trimming II, no gene assigned.
- 8 H2O[endoplasmic reticulum] + KLMA_70045_OG_M1_G1M9 [endoplasmic reticulum] → 8 D-glucose[endoplasmic reticulum] + KLMA_70045_OG_M1_M9 [endoplasmic reticulum]. KLMA_70045_OG_M1_ERNG_FLIII_NG_Rot2p_complex ER Glycan trimming III, no gene assigned.
- 8 H2O[endoplasmic reticulum] + KLMA_70045_OG_M1_M9 [endoplasmic reticulum] → 8 D-mannose [endoplasmic reticulum] + KLMA_70045_OG_M1_M8 [endoplasmic reticulum]. KLMA_70045_OG_M1_ERNG_FLIV_NG_Mns1p_complex ER demanosylation I, no gene assigned.
- H2O[endoplasmic reticulum] + GTP [endoplasmic reticulum] + KLMA_70045_OG_M1_M8 [endoplasmic reticulum] → H+[endoplasmic reticulum] + GDP [endoplasmic reticulum] + phosphate [endoplasmic reticulum] + KLMA_70045_OG_M1_M8_COP_coated [endoplasmic reticulum]. KLMA_70045_OG_M1_M8_COPII_TransM_ERGL1B_sec_Sec12p_Sar1p_Sec23p_Sec24p_Bet1p_Bos1p_complex Pre budding complex forming for soluble proteins, no gene assigned.
- KLMA_70045_OG_M1_M8_COP_coated [endoplasmic reticulum] → KLMA 70045 OG M1 M8 COP coated [cytoplasm]. KLMA_70045_OG_M1_M8_COPII_common_ERGLA_Sec12p_Sar1p_Sec23p_Sec24p_Erv29p COPII formation, no gene assigned.
- H2O [cytoplasm] + GTP [cytoplasm] + KLMA 70045 OG M1 M8 COP coated [cytoplasm] → H+ [cytoplasm] + phosphate [cytoplasm] + GDP [cytoplasm] + KLMA 70045 OG M1 M8[Golgi] [Golgi]. KLMA_70045_OG_M1_M8_COPII_common_ERGLA_Ypt1p_Uso1p_bug1p_Bet3p_Bet5p_Trs20p_Trs23p_Trs31p_Trs33p COPII fusion, no gene assigned.
- 15 H2O[endoplasmic reticulum] + 15 ATP [endoplasmic reticulum] + KLMA_70045_OG_M1_M9 [endoplasmic reticulum] → 15 H+[endoplasmic reticulum] + 15 phosphate [endoplasmic reticulum] + 15 ADP [endoplasmic reticulum] + KLMA_70045_OG_M1_M9_misf [endoplasmic reticulum]. KLMA 70045 OG M1 M9 ERAD misfold sec Kar2p complex, no gene assigned.
- 8 H2O[endoplasmic reticulum] + KLMA_70045_OG_M1_M9_misf_G1 [endoplasmic reticulum] → 8 D-mannose [endoplasmic reticulum] + KLMA_70045_OG_M1_M9_misf_G2 [endoplasmic reticulum]. KLMA_70045_OG_M1_M9_ER demanosylation_s_ERAD3A_sec_Mns1p_complex, no gene assigned.
- 8 H2O[endoplasmic reticulum] + KLMA_70045_OG_M1_M9_misf_G2 [endoplasmic reticulum] → 8 D-mannose [endoplasmic reticulum] + KLMA_70045_OG_M1_M9_misf_G3 [endoplasmic reticulum]. KLMA_70045_OG_M1_M9_ERNG_FL_NG_Htm1p_Pdi1P complex ER demanosylation, no gene assigned.
- 150 H2O[endoplasmic reticulum] + 150 ATP [endoplasmic reticulum] + KLMA_70045_OG_M1_M9_misf2 [endoplasmic reticulum] → 150 H+[endoplasmic reticulum] + 150 phosphate [endoplasmic reticulum] + 150 ADP [endoplasmic reticulum] + KLMA_70045_OG_M1_M9_misfolding_acc [endoplasmic reticulum]. KLMA 70045 OG M1 M9 cycle accumulation sec acc kar2p complex, no gene assigned.
- H2O[endoplasmic reticulum] + KLMA_70050_G3M9 [endoplasmic reticulum] → D-glucose[endoplasmic reticulum] + KLMA_70050_G2M9 [endoplasmic reticulum]. KLMA_70050_ERNG_FLI_NG_Cwh41p_complex ER Glycan trimming I, no gene assigned.
- H2O[endoplasmic reticulum] + KLMA_70050_G2M9 [endoplasmic reticulum] → D-glucose[endoplasmic reticulum] + KLMA_70050_G1M9 [endoplasmic reticulum]. KLMA_70050_ERNG_FLII_NG_Rot2p_complex ER Glycan trimming II, no gene assigned.
- H2O[endoplasmic reticulum] + KLMA_70050_G1M9 [endoplasmic reticulum] → D-glucose[endoplasmic reticulum] + KLMA_70050_M9 [endoplasmic reticulum]. KLMA_70050_ERNG_FLIII_NG_Rot2p_complex ER Glycan trimming III, no gene assigned.
- H2O[endoplasmic reticulum] + KLMA_70050_M9 [endoplasmic reticulum] → D-mannose [endoplasmic reticulum] + KLMA_70050_M8 [endoplasmic reticulum]. KLMA_70050_ERNG_FLIV_NG_Mns1p_complex ER demanosylation I, no gene assigned.
- H2O[endoplasmic reticulum] + GTP [endoplasmic reticulum] + KLMA_70050_M8 [endoplasmic reticulum] → H+[endoplasmic reticulum] + GDP [endoplasmic reticulum] + phosphate [endoplasmic reticulum] + KLMA_70050_M8_COP_coated [endoplasmic reticulum]. KLMA_70050_M8_COPII_TransM_ERGL1B_sec_Sec12p_Sar1p_Sec23p_Sec24p_Bet1p_Bos1p_complex Pre budding complex forming for soluble proteins, no gene assigned.
- KLMA_70050_M8_COP_coated [endoplasmic reticulum] → KLMA 70050 M8 COP coated [cytoplasm]. KLMA_70050_M8_COPII_common_ERGLA_Sec12p_Sar1p_Sec23p_Sec24p_Erv29p COPII formation, no gene assigned.
- H2O [cytoplasm] + GTP [cytoplasm] + KLMA 70050 M8 COP coated [cytoplasm] → H+ [cytoplasm] + phosphate [cytoplasm] + GDP [cytoplasm] + KLMA 70050 M8[Golgi] [Golgi]. KLMA_70050_M8_COPII_common_ERGLA_Ypt1p_Uso1p_bug1p_Bet3p_Bet5p_Trs20p_Trs23p_Trs31p_Trs33p COPII fusion, no gene assigned.
- 12 H2O[endoplasmic reticulum] + 12 ATP [endoplasmic reticulum] + KLMA_70050_M9 [endoplasmic reticulum] → 12 H+[endoplasmic reticulum] + 12 phosphate [endoplasmic reticulum] + 12 ADP [endoplasmic reticulum] + KLMA_70050_M9_misf [endoplasmic reticulum]. KLMA 70050 M9 ERAD misfold sec Kar2p complex, no gene assigned.
- H2O[endoplasmic reticulum] + KLMA_70050_M9_misf_G1 [endoplasmic reticulum] → D-mannose [endoplasmic reticulum] + KLMA_70050_M9_misf_G2 [endoplasmic reticulum]. KLMA_70050_M9_ER demanosylation_s_ERAD3A_sec_Mns1p_complex, no gene assigned.
- H2O[endoplasmic reticulum] + KLMA_70050_M9_misf_G2 [endoplasmic reticulum] → D-mannose [endoplasmic reticulum] + KLMA_70050_M9_misf_G3 [endoplasmic reticulum]. KLMA_70050_M9_ERNG_FL_NG_Htm1p_Pdi1P complex ER demanosylation, no gene assigned.
- 120 H2O[endoplasmic reticulum] + 120 ATP [endoplasmic reticulum] + KLMA_70050_M9_misf2 [endoplasmic reticulum] → 120 H+[endoplasmic reticulum] + 120 phosphate [endoplasmic reticulum] + 120 ADP [endoplasmic reticulum] + KLMA_70050_M9_misfolding_acc [endoplasmic reticulum]. KLMA 70050 M9 cycle accumulation sec acc kar2p complex, no gene assigned.
- 16 H2O[endoplasmic reticulum] + 16 ATP [endoplasmic reticulum] + KLMA_70083 [endoplasmic reticulum] → 16 H+[endoplasmic reticulum] + 16 phosphate [endoplasmic reticulum] + 16 ADP [endoplasmic reticulum] + KLMA_70083_misf [endoplasmic reticulum]. KLMA 70083 ERAD misfold sec Kar2p complex, no gene assigned.
- 160 H2O[endoplasmic reticulum] + 160 ATP [endoplasmic reticulum] + KLMA_70083_misf2 [endoplasmic reticulum] → 160 H+[endoplasmic reticulum] + 160 phosphate [endoplasmic reticulum] + 160 ADP [endoplasmic reticulum] + KLMA_70083_misfolding_acc [endoplasmic reticulum]. KLMA 70083 cycle accumulation sec acc kar2p complex, no gene assigned.
- H2O[endoplasmic reticulum] + GTP [endoplasmic reticulum] + KLMA_70083 [endoplasmic reticulum] → H+[endoplasmic reticulum] + GDP [endoplasmic reticulum] + phosphate [endoplasmic reticulum] + KLMA_70083_COP_coated [endoplasmic reticulum]. KLMA_70083_COPII_TransM_ERGL1B_sec_Sec12p_Sar1p_Sec23p_Sec24p_Bet1p_Bos1p_complex Pre budding complex forming for soluble proteins, no gene assigned.
- KLMA_70083_COP_coated [endoplasmic reticulum] → KLMA 70083 COP coated [cytoplasm]. KLMA_70083_COPII_common_ERGLA_Sec12p_Sar1p_Sec23p_Sec24p_Erv29p COPII formation, no gene assigned.
- H2O [cytoplasm] + GTP [cytoplasm] + KLMA 70083 COP coated [cytoplasm] → H+ [cytoplasm] + phosphate [cytoplasm] + GDP [cytoplasm] + KLMA_70083[Golgi] [Golgi]. KLMA_70083_COPII_common_ERGLA_Ypt1p_Uso1p_bug1p_Bet3p_Bet5p_Trs20p_Trs23p_Trs31p_Trs33p COPII fusion, no gene assigned.
- 5 H2O[endoplasmic reticulum] + KLMA_70086_G3M9 [endoplasmic reticulum] → 5 D-glucose[endoplasmic reticulum] + KLMA_70086_G2M9 [endoplasmic reticulum]. KLMA_70086_ERNG_FLI_NG_Cwh41p_complex ER Glycan trimming I, no gene assigned.
- 5 H2O[endoplasmic reticulum] + KLMA_70086_G2M9 [endoplasmic reticulum] → 5 D-glucose[endoplasmic reticulum] + KLMA_70086_G1M9 [endoplasmic reticulum]. KLMA_70086_ERNG_FLII_NG_Rot2p_complex ER Glycan trimming II, no gene assigned.
- 5 H2O[endoplasmic reticulum] + KLMA_70086_G1M9 [endoplasmic reticulum] → 5 D-glucose[endoplasmic reticulum] + KLMA_70086_M9 [endoplasmic reticulum]. KLMA_70086_ERNG_FLIII_NG_Rot2p_complex ER Glycan trimming III, no gene assigned.
- 5 H2O[endoplasmic reticulum] + KLMA_70086_M9 [endoplasmic reticulum] → 5 D-mannose [endoplasmic reticulum] + KLMA_70086_M8 [endoplasmic reticulum]. KLMA_70086_ERNG_FLIV_NG_Mns1p_complex ER demanosylation I, no gene assigned.
- H2O[endoplasmic reticulum] + GTP [endoplasmic reticulum] + KLMA_70086_M8 [endoplasmic reticulum] → H+[endoplasmic reticulum] + GDP [endoplasmic reticulum] + phosphate [endoplasmic reticulum] + KLMA_70086_M8_COP_coated [endoplasmic reticulum]. KLMA_70086_M8_s_COPII_normal_ERGL1A_sec_Sec12p_Sar1p_Sec23p_Sec24p_Erv29p_Bet1p_Bos1p_complex Pre budding complex forming for soluble proteins, no gene assigned.
- KLMA_70086_M8_COP_coated [endoplasmic reticulum] → KLMA 70086 M8 COP coated [cytoplasm]. KLMA_70086_M8_COPII_common_ERGLA_Sec12p_Sar1p_Sec23p_Sec24p_Erv29p COPII formation, no gene assigned.
- H2O [cytoplasm] + GTP [cytoplasm] + KLMA 70086 M8 COP coated [cytoplasm] → H+ [cytoplasm] + phosphate [cytoplasm] + GDP [cytoplasm] + KLMA 70086 M8[Golgi] [Golgi]. KLMA_70086_M8_COPII_common_ERGLA_Ypt1p_Uso1p_bug1p_Bet3p_Bet5p_Trs20p_Trs23p_Trs31p_Trs33p COPII fusion, no gene assigned.
- 14 H2O[endoplasmic reticulum] + 14 ATP [endoplasmic reticulum] + KLMA_70086_M9 [endoplasmic reticulum] → 14 H+[endoplasmic reticulum] + 14 phosphate [endoplasmic reticulum] + 14 ADP [endoplasmic reticulum] + KLMA_70086_M9_misf [endoplasmic reticulum]. KLMA 70086 M9 ERAD misfold sec Kar2p complex, no gene assigned.
- 6-O-2-O-((2-aminoethyl)phosphoryl)-alpha-D-mannosyl-(1-2)-{alpha-D-mannosyl-2-O-((2-aminoethyl)phosphoryl)-(1-2)-alpha-D-mannosyl-(1-6)-2-O-((2-aminoethyl)phosphoryl)-alpha-D-mannosyl-(1-4)-alpha-D-glucosaminyl}-O-acyl-1-phosphatidyl-1D-myo-inositol [endoplasmic reticulum] + KLMA_40471 [endoplasmic reticulum] → H2O[endoplasmic reticulum] + KLMA_40471_GPI_G1 [endoplasmic reticulum]. KLMA_40471_GPI_the luminal part of the protein is attached to a GPI anchor via a phosphoethanolaminethe luminal part of the protein is attached to a GPI anchor via a phosphoethanolamine_GPIR_complex, no gene assigned.
- KLMA_40471_GPI_G1 [endoplasmic reticulum] → palmitate [endoplasmic reticulum membrane] + KLMA_40471_GPI_G2 [endoplasmic reticulum]. KLMA_40471_GPI_removes the acyl chain from the inositol_Bst1p, no gene assigned.
- 5 H2O[endoplasmic reticulum] + KLMA_70086_M9_misf_G1 [endoplasmic reticulum] → 5 D-mannose [endoplasmic reticulum] + KLMA_70086_M9_misf_G2 [endoplasmic reticulum]. KLMA_70086_M9_ER demanosylation_s_ERAD3A_sec_Mns1p_complex, no gene assigned.
- 5 H2O[endoplasmic reticulum] + KLMA_70086_M9_misf_G2 [endoplasmic reticulum] → 5 D-mannose [endoplasmic reticulum] + KLMA_70086_M9_misf_G3 [endoplasmic reticulum]. KLMA_70086_M9_ERNG_FL_NG_Htm1p_Pdi1P complex ER demanosylation, no gene assigned.
- 140 H2O[endoplasmic reticulum] + 140 ATP [endoplasmic reticulum] + KLMA_70086_M9_misf2 [endoplasmic reticulum] → 140 H+[endoplasmic reticulum] + 140 phosphate [endoplasmic reticulum] + 140 ADP [endoplasmic reticulum] + KLMA_70086_M9_misfolding_acc [endoplasmic reticulum]. KLMA 70086 M9 cycle accumulation sec acc kar2p complex, no gene assigned.
- 6 H2O[endoplasmic reticulum] + KLMA_70104_G3M9 [endoplasmic reticulum] → 6 D-glucose[endoplasmic reticulum] + KLMA_70104_G2M9 [endoplasmic reticulum]. KLMA_70104_ERNG_FLI_NG_Cwh41p_complex ER Glycan trimming I, no gene assigned.
- 6 H2O[endoplasmic reticulum] + KLMA_70104_G2M9 [endoplasmic reticulum] → 6 D-glucose[endoplasmic reticulum] + KLMA_70104_G1M9 [endoplasmic reticulum]. KLMA_70104_ERNG_FLII_NG_Rot2p_complex ER Glycan trimming II, no gene assigned.
- 6 H2O[endoplasmic reticulum] + KLMA_70104_G1M9 [endoplasmic reticulum] → 6 D-glucose[endoplasmic reticulum] + KLMA_70104_M9 [endoplasmic reticulum]. KLMA_70104_ERNG_FLIII_NG_Rot2p_complex ER Glycan trimming III, no gene assigned.
- 6 H2O[endoplasmic reticulum] + KLMA_70104_M9 [endoplasmic reticulum] → 6 D-mannose [endoplasmic reticulum] + KLMA_70104_M8 [endoplasmic reticulum]. KLMA_70104_ERNG_FLIV_NG_Mns1p_complex ER demanosylation I, no gene assigned.
- H2O[endoplasmic reticulum] + GTP [endoplasmic reticulum] + KLMA_70104_M8 [endoplasmic reticulum] → H+[endoplasmic reticulum] + GDP [endoplasmic reticulum] + phosphate [endoplasmic reticulum] + KLMA_70104_M8_COP_coated [endoplasmic reticulum]. KLMA_70104_M8_COPII_TransM_ERGL1B_sec_Sec12p_Sar1p_Sec23p_Sec24p_Bet1p_Bos1p_complex Pre budding complex forming for soluble proteins, no gene assigned.
- KLMA_70104_M8_COP_coated [endoplasmic reticulum] → KLMA 70104 M8 COP coated [cytoplasm]. KLMA_70104_M8_COPII_common_ERGLA_Sec12p_Sar1p_Sec23p_Sec24p_Erv29p COPII formation, no gene assigned.
- H2O [cytoplasm] + GTP [cytoplasm] + KLMA 70104 M8 COP coated [cytoplasm] → H+ [cytoplasm] + phosphate [cytoplasm] + GDP [cytoplasm] + KLMA 70104 M8[Golgi] [Golgi]. KLMA_70104_M8_COPII_common_ERGLA_Ypt1p_Uso1p_bug1p_Bet3p_Bet5p_Trs20p_Trs23p_Trs31p_Trs33p COPII fusion, no gene assigned.
- 18 H2O[endoplasmic reticulum] + 18 ATP [endoplasmic reticulum] + KLMA_70104_M9 [endoplasmic reticulum] → 18 H+[endoplasmic reticulum] + 18 phosphate [endoplasmic reticulum] + 18 ADP [endoplasmic reticulum] + KLMA_70104_M9_misf [endoplasmic reticulum]. KLMA 70104 M9 ERAD misfold sec Kar2p complex, no gene assigned.
- 6 H2O[endoplasmic reticulum] + KLMA_70104_M9_misf_G1 [endoplasmic reticulum] → 6 D-mannose [endoplasmic reticulum] + KLMA_70104_M9_misf_G2 [endoplasmic reticulum]. KLMA_70104_M9_ER demanosylation_s_ERAD3A_sec_Mns1p_complex, no gene assigned.
- 6 H2O[endoplasmic reticulum] + KLMA_70104_M9_misf_G2 [endoplasmic reticulum] → 6 D-mannose [endoplasmic reticulum] + KLMA_70104_M9_misf_G3 [endoplasmic reticulum]. KLMA_70104_M9_ERNG_FL_NG_Htm1p_Pdi1P complex ER demanosylation, no gene assigned.
- 180 H2O[endoplasmic reticulum] + 180 ATP [endoplasmic reticulum] + KLMA_70104_M9_misf2 [endoplasmic reticulum] → 180 H+[endoplasmic reticulum] + 180 phosphate [endoplasmic reticulum] + 180 ADP [endoplasmic reticulum] + KLMA_70104_M9_misfolding_acc [endoplasmic reticulum]. KLMA 70104 M9 cycle accumulation sec acc kar2p complex, no gene assigned.
- 17 H2O[endoplasmic reticulum] + 17 ATP [endoplasmic reticulum] + KLMA_70145 [endoplasmic reticulum] → 17 H+[endoplasmic reticulum] + 17 phosphate [endoplasmic reticulum] + 17 ADP [endoplasmic reticulum] + KLMA_70145_misf [endoplasmic reticulum]. KLMA 70145 ERAD misfold sec Kar2p complex, no gene assigned.
- 170 H2O[endoplasmic reticulum] + 170 ATP [endoplasmic reticulum] + KLMA_70145_misf2 [endoplasmic reticulum] → 170 H+[endoplasmic reticulum] + 170 phosphate [endoplasmic reticulum] + 170 ADP [endoplasmic reticulum] + KLMA_70145_misfolding_acc [endoplasmic reticulum]. KLMA 70145 cycle accumulation sec acc kar2p complex, no gene assigned.
- H2O[endoplasmic reticulum] + GTP [endoplasmic reticulum] + KLMA_70145 [endoplasmic reticulum] → H+[endoplasmic reticulum] + GDP [endoplasmic reticulum] + phosphate [endoplasmic reticulum] + KLMA_70145_COP_coated [endoplasmic reticulum]. KLMA_70145_COPII_TransM_ERGL1B_sec_Sec12p_Sar1p_Sec23p_Sec24p_Bet1p_Bos1p_complex Pre budding complex forming for soluble proteins, no gene assigned.
- KLMA_70145_COP_coated [endoplasmic reticulum] → KLMA 70145 COP coated [cytoplasm]. KLMA_70145_COPII_common_ERGLA_Sec12p_Sar1p_Sec23p_Sec24p_Erv29p COPII formation, no gene assigned.
- H2O [cytoplasm] + GTP [cytoplasm] + KLMA 70145 COP coated [cytoplasm] → H+ [cytoplasm] + phosphate [cytoplasm] + GDP [cytoplasm] + KLMA_70145[Golgi] [Golgi]. KLMA_70145_COPII_common_ERGLA_Ypt1p_Uso1p_bug1p_Bet3p_Bet5p_Trs20p_Trs23p_Trs31p_Trs33p COPII fusion, no gene assigned.
- H2O[endoplasmic reticulum] + KLMA_70152_OG_M1_G3M9 [endoplasmic reticulum] → D-glucose[endoplasmic reticulum] + KLMA_70152_OG_M1_G2M9 [endoplasmic reticulum]. KLMA_70152_OG_M1_ERNG_FLI_NG_Cwh41p_complex ER Glycan trimming I, no gene assigned.
- H2O[endoplasmic reticulum] + KLMA_70152_OG_M1_G2M9 [endoplasmic reticulum] → D-glucose[endoplasmic reticulum] + KLMA_70152_OG_M1_G1M9 [endoplasmic reticulum]. KLMA_70152_OG_M1_ERNG_FLII_NG_Rot2p_complex ER Glycan trimming II, no gene assigned.
- H2O[endoplasmic reticulum] + KLMA_70152_OG_M1_G1M9 [endoplasmic reticulum] → D-glucose[endoplasmic reticulum] + KLMA_70152_OG_M1_M9 [endoplasmic reticulum]. KLMA_70152_OG_M1_ERNG_FLIII_NG_Rot2p_complex ER Glycan trimming III, no gene assigned.
- H2O[endoplasmic reticulum] + KLMA_70152_OG_M1_M9 [endoplasmic reticulum] → D-mannose [endoplasmic reticulum] + KLMA_70152_OG_M1_M8 [endoplasmic reticulum]. KLMA_70152_OG_M1_ERNG_FLIV_NG_Mns1p_complex ER demanosylation I, no gene assigned.
- H2O[endoplasmic reticulum] + GTP [endoplasmic reticulum] + KLMA_70152_OG_M1_M8 [endoplasmic reticulum] → H+[endoplasmic reticulum] + GDP [endoplasmic reticulum] + phosphate [endoplasmic reticulum] + KLMA_70152_OG_M1_M8_COP_coated [endoplasmic reticulum]. KLMA_70152_OG_M1_M8_COPII_TransM_ERGL1B_sec_Sec12p_Sar1p_Sec23p_Sec24p_Bet1p_Bos1p_complex Pre budding complex forming for soluble proteins, no gene assigned.
- KLMA_70152_OG_M1_M8_COP_coated [endoplasmic reticulum] → KLMA 70152 OG M1 M8 COP coated [cytoplasm]. KLMA_70152_OG_M1_M8_COPII_common_ERGLA_Sec12p_Sar1p_Sec23p_Sec24p_Erv29p COPII formation, no gene assigned.
- H2O [cytoplasm] + GTP [cytoplasm] + KLMA 70152 OG M1 M8 COP coated [cytoplasm] → H+ [cytoplasm] + phosphate [cytoplasm] + GDP [cytoplasm] + KLMA 70152 OG M1 M8[Golgi] [Golgi]. KLMA_70152_OG_M1_M8_COPII_common_ERGLA_Ypt1p_Uso1p_bug1p_Bet3p_Bet5p_Trs20p_Trs23p_Trs31p_Trs33p COPII fusion, no gene assigned.
- 12 H2O[endoplasmic reticulum] + 12 ATP [endoplasmic reticulum] + KLMA_70152_OG_M1_M9 [endoplasmic reticulum] → 12 H+[endoplasmic reticulum] + 12 phosphate [endoplasmic reticulum] + 12 ADP [endoplasmic reticulum] + KLMA_70152_OG_M1_M9_misf [endoplasmic reticulum]. KLMA 70152 OG M1 M9 ERAD misfold sec Kar2p complex, no gene assigned.
- H2O[endoplasmic reticulum] + KLMA_70152_OG_M1_M9_misf_G1 [endoplasmic reticulum] → D-mannose [endoplasmic reticulum] + KLMA_70152_OG_M1_M9_misf_G2 [endoplasmic reticulum]. KLMA_70152_OG_M1_M9_ER demanosylation_s_ERAD3A_sec_Mns1p_complex, no gene assigned.
- H2O[endoplasmic reticulum] + KLMA_70152_OG_M1_M9_misf_G2 [endoplasmic reticulum] → D-mannose [endoplasmic reticulum] + KLMA_70152_OG_M1_M9_misf_G3 [endoplasmic reticulum]. KLMA_70152_OG_M1_M9_ERNG_FL_NG_Htm1p_Pdi1P complex ER demanosylation, no gene assigned.
- 120 H2O[endoplasmic reticulum] + 120 ATP [endoplasmic reticulum] + KLMA_70152_OG_M1_M9_misf2 [endoplasmic reticulum] → 120 H+[endoplasmic reticulum] + 120 phosphate [endoplasmic reticulum] + 120 ADP [endoplasmic reticulum] + KLMA_70152_OG_M1_M9_misfolding_acc [endoplasmic reticulum]. KLMA 70152 OG M1 M9 cycle accumulation sec acc kar2p complex, no gene assigned.
- H2O[endoplasmic reticulum] + KLMA_70185_G3M9 [endoplasmic reticulum] → D-glucose[endoplasmic reticulum] + KLMA_70185_G2M9 [endoplasmic reticulum]. KLMA_70185_ERNG_FLI_NG_Cwh41p_complex ER Glycan trimming I, no gene assigned.
- H2O[endoplasmic reticulum] + KLMA_70185_G2M9 [endoplasmic reticulum] → D-glucose[endoplasmic reticulum] + KLMA_70185_G1M9 [endoplasmic reticulum]. KLMA_70185_ERNG_FLII_NG_Rot2p_complex ER Glycan trimming II, no gene assigned.
- H2O[endoplasmic reticulum] + KLMA_70185_G1M9 [endoplasmic reticulum] → D-glucose[endoplasmic reticulum] + KLMA_70185_M9 [endoplasmic reticulum]. KLMA_70185_ERNG_FLIII_NG_Rot2p_complex ER Glycan trimming III, no gene assigned.
- H2O[endoplasmic reticulum] + KLMA_70185_M9 [endoplasmic reticulum] → D-mannose [endoplasmic reticulum] + KLMA_70185_M8 [endoplasmic reticulum]. KLMA_70185_ERNG_FLIV_NG_Mns1p_complex ER demanosylation I, no gene assigned.
- H2O[endoplasmic reticulum] + GTP [endoplasmic reticulum] + KLMA_70185_M8 [endoplasmic reticulum] → H+[endoplasmic reticulum] + GDP [endoplasmic reticulum] + phosphate [endoplasmic reticulum] + KLMA_70185_M8_COP_coated [endoplasmic reticulum]. KLMA_70185_M8_COPII_TransM_ERGL1B_sec_Sec12p_Sar1p_Sec23p_Sec24p_Bet1p_Bos1p_complex Pre budding complex forming for soluble proteins, no gene assigned.
- KLMA_70185_M8_COP_coated [endoplasmic reticulum] → KLMA 70185 M8 COP coated [cytoplasm]. KLMA_70185_M8_COPII_common_ERGLA_Sec12p_Sar1p_Sec23p_Sec24p_Erv29p COPII formation, no gene assigned.
- H2O [cytoplasm] + GTP [cytoplasm] + KLMA 70185 M8 COP coated [cytoplasm] → H+ [cytoplasm] + phosphate [cytoplasm] + GDP [cytoplasm] + KLMA 70185 M8[Golgi] [Golgi]. KLMA_70185_M8_COPII_common_ERGLA_Ypt1p_Uso1p_bug1p_Bet3p_Bet5p_Trs20p_Trs23p_Trs31p_Trs33p COPII fusion, no gene assigned.
- 6 H2O[endoplasmic reticulum] + 6 ATP [endoplasmic reticulum] + KLMA_70185_M9 [endoplasmic reticulum] → 6 H+[endoplasmic reticulum] + 6 phosphate [endoplasmic reticulum] + 6 ADP [endoplasmic reticulum] + KLMA_70185_M9_misf [endoplasmic reticulum]. KLMA 70185 M9 ERAD misfold sec Kar2p complex, no gene assigned.
- H2O[endoplasmic reticulum] + KLMA_70185_M9_misf_G1 [endoplasmic reticulum] → D-mannose [endoplasmic reticulum] + KLMA_70185_M9_misf_G2 [endoplasmic reticulum]. KLMA_70185_M9_ER demanosylation_s_ERAD3A_sec_Mns1p_complex, no gene assigned.
- H2O[endoplasmic reticulum] + KLMA_70185_M9_misf_G2 [endoplasmic reticulum] → D-mannose [endoplasmic reticulum] + KLMA_70185_M9_misf_G3 [endoplasmic reticulum]. KLMA_70185_M9_ERNG_FL_NG_Htm1p_Pdi1P complex ER demanosylation, no gene assigned.
- 60 H2O[endoplasmic reticulum] + 60 ATP [endoplasmic reticulum] + KLMA_70185_M9_misf2 [endoplasmic reticulum] → 60 H+[endoplasmic reticulum] + 60 phosphate [endoplasmic reticulum] + 60 ADP [endoplasmic reticulum] + KLMA_70185_M9_misfolding_acc [endoplasmic reticulum]. KLMA 70185 M9 cycle accumulation sec acc kar2p complex, no gene assigned.
- 13 H2O[endoplasmic reticulum] + 13 ATP [endoplasmic reticulum] + KLMA_70186 [endoplasmic reticulum] → 13 H+[endoplasmic reticulum] + 13 phosphate [endoplasmic reticulum] + 13 ADP [endoplasmic reticulum] + KLMA_70186_misf [endoplasmic reticulum]. KLMA 70186 ERAD misfold sec Kar2p complex, no gene assigned.
- 130 H2O[endoplasmic reticulum] + 130 ATP [endoplasmic reticulum] + KLMA_70186_misf2 [endoplasmic reticulum] → 130 H+[endoplasmic reticulum] + 130 phosphate [endoplasmic reticulum] + 130 ADP [endoplasmic reticulum] + KLMA_70186_misfolding_acc [endoplasmic reticulum]. KLMA 70186 cycle accumulation sec acc kar2p complex, no gene assigned.
- H2O[endoplasmic reticulum] + GTP [endoplasmic reticulum] + KLMA_70186 [endoplasmic reticulum] → H+[endoplasmic reticulum] + GDP [endoplasmic reticulum] + phosphate [endoplasmic reticulum] + KLMA_70186_COP_coated [endoplasmic reticulum]. KLMA_70186_COPII_TransM_ERGL1B_sec_Sec12p_Sar1p_Sec23p_Sec24p_Bet1p_Bos1p_complex Pre budding complex forming for soluble proteins, no gene assigned.
- KLMA_70186_COP_coated [endoplasmic reticulum] → KLMA 70186 COP coated [cytoplasm]. KLMA_70186_COPII_common_ERGLA_Sec12p_Sar1p_Sec23p_Sec24p_Erv29p COPII formation, no gene assigned.
- H2O [cytoplasm] + GTP [cytoplasm] + KLMA 70186 COP coated [cytoplasm] → H+ [cytoplasm] + phosphate [cytoplasm] + GDP [cytoplasm] + KLMA_70186[Golgi] [Golgi]. KLMA_70186_COPII_common_ERGLA_Ypt1p_Uso1p_bug1p_Bet3p_Bet5p_Trs20p_Trs23p_Trs31p_Trs33p COPII fusion, no gene assigned.
- 10 H2O[endoplasmic reticulum] + KLMA_70191_OG_M1_G3M9 [endoplasmic reticulum] → 10 D-glucose[endoplasmic reticulum] + KLMA_70191_OG_M1_G2M9 [endoplasmic reticulum]. KLMA_70191_OG_M1_ERNG_FLI_NG_Cwh41p_complex ER Glycan trimming I, no gene assigned.
- 10 H2O[endoplasmic reticulum] + KLMA_70191_OG_M1_G2M9 [endoplasmic reticulum] → 10 D-glucose[endoplasmic reticulum] + KLMA_70191_OG_M1_G1M9 [endoplasmic reticulum]. KLMA_70191_OG_M1_ERNG_FLII_NG_Rot2p_complex ER Glycan trimming II, no gene assigned.